De Novo Triacylglycerol Biosynthesis TG(22:0/14:0/10:0) (SMP0101139, PW102179)

Organism: Mus musculus
Category: Metabolite Pathway / Metabolic
Propagated by homology from SMP0026605

Summary
A triglyceride (TG, triacylglycerol, TAG, or triacylglyceride) is an ester derived from glycerol and three fatty acids. Triglycerides are the main constituents of body fat in humans and other animals, as well as vegetable fat. They are also present in the blood to enable the bidirectional transference of adipose fat and blood glucose from the liver, and are a major component of human skin oils (Wikipedia). De novo biosynthesis of triglycerides is also known as the phosphatidic acid pathway, and it is mainly associated with the liver and adipose tissue. All membrane-localized enzymes are coloured dark green in the image. First, dihydroxyacetone phosphate (or glycerone phosphate) from glycolysis is used by the cytosolic enzyme glycerol-3-phosphate dehydrogenase [NAD(+)] to synthesize sn-glycerol 3-phosphate. Second, the mitochondrial outer membrane enzyme glycerol-3-phosphate acyltransferase esterifies an acyl-group to the sn-1 position of sn-glycerol 3-phosphate to form 1-acyl-sn-glycerol 3-phosphate (lysophosphatidic acid or LPA). The next three steps are localized to the endoplasmic reticulum membrane. The enzyme 1-acyl-sn-glycerol-3-phosphate acyltransferase converts LPA into phosphatidic acid (1,2-diacyl-sn-glycerol 3-phosphate) by esterifying an acyl-group to the sn-2 position of the glycerol backbone. Next, magnesium-dependent phosphatidate phosphatase catalyzes the conversion of phosphatidic acid into diacylglycerol. Last, the enzyme diacylglycerol O-acyltransferase synthesizes triacylglycerol from diacylglycerol and a fatty acyl-CoA.

Reactions
1. NADH + Dihydroxyacetone phosphate + Hydrogen Ion => NAD + Glycerol 3-phosphate; catalysed by Glycerol-3-phosphate dehydrogenase [NAD(+)], cytoplasmic (Gpd1)
2. Docosanoyl-CoA + Glycerol 3-phosphate => Coenzyme A + LPA(22:0/0:0); catalysed by Glycerol-3-phosphate acyltransferase 1, mitochondrial (Gpam)
3. Transport: LPA(22:0/0:0) [Mitochondrial Outer Membrane] => LPA(22:0/0:0) [Endoplasmic Reticulum Membrane]
4. Tetradecanoyl-CoA + LPA(22:0/0:0) => Coenzyme A + PA(22:0/14:0); catalysed by 1-acyl-sn-glycerol-3-phosphate acyltransferase beta (Agpat2)
5. Water + PA(22:0/14:0) => DG(22:0/14:0/0:0) + Phosphate; catalysed by Phosphatidate phosphatase LPIN1 (Lpin1)
6. DG(22:0/14:0/0:0) + Decanoyl-CoA => Coenzyme A + TG(22:0/14:0/10:0); catalysed by Diacylglycerol O-acyltransferase 1 (Dgat1)

Linked pathways
Glycolysis via Dihydroxyacetone phosphate

Proteins
Diacylglycerol O-acyltransferase 1 (Dgat1, Q9Z2A7); Glycerol-3-phosphate acyltransferase 1, mitochondrial (Gpam, Q61586); Phosphatidate phosphatase LPIN1 (Lpin1, Q91ZP3); 1-acyl-sn-glycerol-3-phosphate acyltransferase beta (Agpat2, Q8K3K7); Glycerol-3-phosphate dehydrogenase [NAD(+)], cytoplasmic (Gpd1, P13707)

Metabolites
Coenzyme A; DG(22:0/14:0/0:0); Decanoyl-CoA; Dihydroxyacetone phosphate; Docosanoyl-CoA; Glycerol 3-phosphate; Hydrogen Ion; LPA(22:0/0:0); NAD; NADH; PA(22:0/14:0); Phosphate; TG(22:0/14:0/10:0); Tetradecanoyl-CoA; Water

References
PMID 8944226, PMID 3027100, PMID 3755721, PMID 3015943, PMID 11792863, PMID 11138012, PMID 16141072